One subsystem of SRR9222458.asm1 (Gibbons-Lab/2021_microbiome_course_data), a genome-scale metabolic model of an organism or community that the file does not name: 11 reactions and 12 genes.
The model file names no subsystems; reactions are grouped by the subsystem or pathway that their identifiers have in BiGG, VMH, KEGG or MetaCyc, so a group may be only a fragment of its pathway.

- Fumarate + Menaquinol 8 → Menaquinone 8 + Succinate in the cytosol. Fumarate reductase, encoded by k141_37_7.
- 2-Demethylmenaquinol 8 + Fumarate → 2-Demethylmenaquinone 8 + Succinate in the cytosol. Fumarate reductase (EC 1.3.99.1), encoded by k141_37_7.
- Fumarate + H2O ⇌ L-Malate in the cytosol. Fumarase (EC 4.2.1.2), encoded by k141_95_3 or k141_95_4 or (k141_95_3 and k141_95_4).
- L-Malate + Nicotinamide adenine dinucleotide ⇌ H+ + Nicotinamide adenine dinucleotide - reduced + Oxaloacetate in the cytosol. Malate dehydrogenase (EC 1.1.1.299, 1.1.1.37), encoded by k141_99_9.
- Acetyl-CoA + H2O + Oxaloacetate → Citrate + Coenzyme A + H+ in the cytosol. Citrate synthase (EC 2.3.3.1, 2.3.3.16, 2.3.3.3), encoded by k141_46_28 or k141_54_30.
- Citrate ⇌ Isocitrate in the cytosol. Aconitate hydratase (EC 4.2.1.3), encoded by k141_61_47 or (k141_61_47 and k141_61_48).
- Cis-Aconitate + H2O ⇌ Isocitrate in the cytosol. Aconitase (half-reaction B, Isocitrate hydro-lyase) (EC 4.2.1.3), encoded by k141_163_24 or k141_61_47 or k141_61_48.
- Isocitrate + Nicotinamide adenine dinucleotide phosphate ⇌ 2-Oxoglutarate + CO2 + Nicotinamide adenine dinucleotide phosphate - reduced in the cytosol. Isocitrate dehydrogenase (NADP) (EC 1.1.1.42), encoded by k141_17_3.
- 2-Oxoglutarate + Coenzyme A + Nicotinamide adenine dinucleotide → CO2 + Nicotinamide adenine dinucleotide - reduced + Succinyl-CoA in the cytosol. 2-Oxogluterate dehydrogenase (EC 1.2.1.52, 1.2.4.2, 1.8.1.4, 2.3.1.61), encoded by k141_12_49 or k141_42_20.
- Citrate ⇌ Cis-Aconitate + H2O in the cytosol. Aconitase (half-reaction A, Citrate hydro-lyase) (EC 4.2.1.3), encoded by k141_163_24 or k141_61_47 or k141_61_48.
- Flavin adenine dinucleotide reduced + Fumarate → Flavin adenine dinucleotide oxidized + Succinate in the cytosol. Succinate dehydrogenase (EC 1.3.5.1), encoded by k141_37_7.

Subsystem: Citric Acid Cycle